28133.89 (emmamglass/ProbioticsAndWomensHealth): Selenocompound metabolism
Organism: Prevotella nigrescens
7 reactions and 16 genes.
The model file names no subsystems; reactions are grouped by the subsystem or pathway that their identifiers have in BiGG, VMH, KEGG or MetaCyc, so a group may be only a fragment of its pathway.
Gene identifiers with a prefix, such as nde:NIDE0411, appear to be sequence matches in KEGG and can belong to other species.

1. ATP:selenate adenylyltransferase, EC 2.7.7.4
   Selenate + ATP <=> PPi + Adenylylselenate  (cytosol)
   Genes: nde:NIDE0411 or alus:STSP2_00020 or swp:swp_1589 or fte:Fluta_3921 or apb:SAR116_1532 or aol:S58_11700 or bra:BRADO1063

2. Hydrogen selenide:NADP+ oxidoreductase, EC 1.8.1.-, 1.8.1.9
   Selenite + 3 NADPH + 4 H+ <=> 3 H2O + 3 NADP + Selenide  (cytosol)
   Genes: tfa:BW733_11380 or pit:PIN17_0291 or mkr:MKOR_10210 or bge:BC1002_4916 or taci:TDSAC_0959

3. Selenide,Water Dikinase, EC 2.7.9.3
   Selenide + H2O + ATP <=> AMP + Selenophosphate + Phosphate + H+  (cytosol)
   Genes: bmed:GYM46_14115

4. methaneselenol:NADP+ oxidoreductase, EC 1.8.1.9
   Methylselenic acid + 2 NADPH + 3 H+ <=> 2 H2O + 2 NADP + Methaneselenol  (cytosol)
   Genes: tfa:BW733_11380 or pit:PIN17_0291 or mkr:MKOR_10210 or bge:BC1002_4916 or taci:TDSAC_0959

5. Selenomethionine methanethiol-lyase (deaminating), EC 4.4.1.1, 4.4.1.11
   Selenomethionine + H2O <=> Methaneselenol + NH3 + 2-Oxobutyrate  (cytosol)
   Genes: cbi:CLJ_B0032

6. Selenocystathionine L-homocysteine-lyase (deaminating), EC 4.4.1.8
   Selenocystathionine + H2O <=> NH3 + Pyruvate + Selenohomocysteine  (cytosol)
   Genes: pit:PIN17_A0842

7. 5-methyltetrahydropteroyltri-L-glutamate:L-selenohomocysteine Se-methyltransferase, EC 2.1.1.13, 2.1.1.14
   5-Methyltetrahydropteroyltri-L-glutamate + Selenohomocysteine <=> Tetrahydropteroyltri-L-glutamate + Selenomethionine  (cytosol)
   Genes: daa:AKL17_2636

Genes: daa:AKL17_2636, bmed:GYM46_14115, cbi:CLJ_B0032, nde:NIDE0411, alus:STSP2_00020, swp:swp_1589, fte:Fluta_3921, apb:SAR116_1532, aol:S58_11700, bra:BRADO1063, tfa:BW733_11380, pit:PIN17_0291, mkr:MKOR_10210, bge:BC1002_4916, taci:TDSAC_0959, pit:PIN17_A0842